# Pinene, camphor and geraniol degradation - Rhizobium etli bv. mimosae IE4771
KEGG pathway rei00907
Organism: Rhizobium etli bv. mimosae IE4771 (Prokaryotes > Bacteria > Alphaproteobacteria > Rhizobium)
The steps and any description are KEGG's general ones. This genome's genes are matched to them by orthology.
Class: Metabolism > Metabolism of terpenoids and polyketides

Reactions
(2E)-5-Methylhexa-2,4-dienoyl-CoA => 3-Hydroxy-5-methylhex-4-enoyl-CoA. (2E)-5-Methylhexa-2,4-dienoyl-CoA + H2O <=> 3-Hydroxy-5-methylhex-4-enoyl-CoA (R08093, EC 4.2.1.17). Catalysed by enoyl-CoA hydratase: fadB (IE4771_CH00393); 3-hydroxyacyl-CoA dehydrogenase / enoyl-CoA hydratase / 3-hydroxybutyryl-CoA epimerase: fadJ (IE4771_CH00626).
3-Hydroxy-5-methylhex-4-enoyl-CoA => 5-Methyl-3-oxo-4-hexenoyl-CoA. 3-Hydroxy-5-methylhex-4-enoyl-CoA + NAD+ <=> 5-Methyl-3-oxo-4-hexenoyl-CoA + NADH + H+ (R08094, EC 1.1.1.35). Catalysed by 3-hydroxyacyl-CoA dehydrogenase / enoyl-CoA hydratase / 3-hydroxybutyryl-CoA epimerase: fadJ.
cis-2-Methyl-5-isopropylhexa-2,5-dienoyl-CoA => 3-Hydroxy-2,6-dimethyl-5-methylene-heptanoyl-CoA. cis-2-Methyl-5-isopropylhexa-2,5-dienoyl-CoA + H2O <=> 3-Hydroxy-2,6-dimethyl-5-methylene-heptanoyl-CoA (R06411, EC 4.2.1.17). Catalysed by enoyl-CoA hydratase: fadB; 3-hydroxyacyl-CoA dehydrogenase / enoyl-CoA hydratase / 3-hydroxybutyryl-CoA epimerase: fadJ.
trans-2-Methyl-5-isopropylhexa-2,5-dienoyl-CoA => 3-Hydroxy-2,6-dimethyl-5-methylene-heptanoyl-CoA. trans-2-Methyl-5-isopropylhexa-2,5-dienoyl-CoA + H2O <=> 3-Hydroxy-2,6-dimethyl-5-methylene-heptanoyl-CoA (R06412, EC 4.2.1.17). Catalysed by enoyl-CoA hydratase: fadB; 3-hydroxyacyl-CoA dehydrogenase / enoyl-CoA hydratase / 3-hydroxybutyryl-CoA epimerase: fadJ.
